Cardiolipin Biosynthesis CL(18:1(9Z)/18:4(6Z,9Z,12Z,15Z)/22:5(7Z,10Z,13Z,16Z,19Z)/20:5(5Z,8Z,11Z,14Z,17Z)) (SMP0292564, PW298189)

Organism: Mus musculus
Category: Metabolite Pathway / Metabolic
Propagated by homology from PW216816

Description
Cardiolipin (CL) is an important component of the inner mitochondrial membrane where it constitutes about 20% of the total lipid composition. It is essential for the optimal function of numerous enzymes that are involved in mitochondrial energy metabolism (Wikipedia). Cardiolipin biosynthesis occurs mainly in the mitochondria, but there also exists an alternative synthesis route for CDP-diacylglycerol that takes place in the endoplasmic reticulum. This second route may supplement this pathway. All membrane-localized enzymes are coloured dark green in the image. First, dihydroxyacetone phosphate (or glycerone phosphate) from glycolysis is used by the cytosolic enzyme glycerol-3-phosphate dehydrogenase [NAD(+)] to synthesize sn-glycerol 3-phosphate. Second, the mitochondrial outer membrane enzyme glycerol-3-phosphate acyltransferase esterifies an acyl-group to the sn-1 position of sn-glycerol 3-phosphate to form 1-acyl-sn-glycerol 3-phosphate (lysophosphatidic acid or LPA). Third, the enzyme 1-acyl-sn-glycerol-3-phosphate acyltransferase converts LPA into phosphatidic acid (PA or 1,2-diacyl-sn-glycerol 3-phosphate) by esterifying an acyl-group to the sn-2 position of the glycerol backbone. PA is then transferred to the inner mitochondrial membrane to continue cardiolipin synthesis. Fourth, magnesium-dependent phosphatidate cytidylyltransferase catalyzes the conversion of PA into CDP-diacylglycerol. Fifth, CDP-diacylglycerol--glycerol-3-phosphate 3-phosphatidyltransferase synthesizes phosphatidylglycerophosphate (PGP). Sixth, phosphatidylglycerophosphatase and protein-tyrosine phosphatase dephosphorylates PGP to form phosphatidylglycerol (PG). Last, cardiolipin synthase catalyzes the synthesis of cardiolipin by transferring a phosphatidyl group from a second CDP-diacylglycerol to PG. It requires a divalent metal cation cofactor.

Reactions among these elements
1. Dihydroxyacetone phosphate + NADH => Glycerol 3-phosphate + NAD; catalyst: Glycerol-3-phosphate dehydrogenase [NAD(+)], cytoplasmic (Gpd1)
2. Oleoyl-CoA + Glycerol 3-phosphate => Coenzyme A + LysoPA(18:1(9Z)/0:0); catalyst: Glycerol-3-phosphate acyltransferase (Gpam), glycerol-3-phosphate acyltransferase
3. LysoPA(18:1(9Z)/0:0) + Stearidonoyl-CoA => Coenzyme A + PA(18:1(9Z)/18:4(6Z,9Z,12Z,15Z)); catalyst: 1-Acyl-sn-glycerol-3-phosphate acyltransferase epsilon

Proteins
Glycerol-3-phosphate dehydrogenase [NAD(+)], cytoplasmic (Gpd1, P13707); Glycerol-3-phosphate dehydrogenase [NAD(+)], cytoplasmic (Gpd1, Q5DTS5); 1-Acyl-sn-glycerol-3-phosphate acyltransferase epsilon (Agpat5, Q9D1E8); 1-acyl-sn-glycerol-3-phosphate acyltransferase epsilon (Agpat5, Q8CGN6); Phosphatidate cytidylyltransferase 2 (Cds2, Q99L43); Phosphatidate cytidylyltransferase 2 (Cds2, Q6NSU1); CDP-diacylglycerol--glycerol-3-phosphate 3-phosphatidyltransferase, mitochondrial (Pgs1, Q8BHF7); CDP-diacylglycerol--glycerol-3-phosphate 3-phosphatidyltransferase, mitochondrial (Pgs1, Q8R4R7); Phosphatidylglycerophosphatase and protein-tyrosine phosphatase 1 (Ptpmt1, Q66GT5); Phosphatidylglycerophosphatase and protein-tyrosine phosphatase 1 (Ptpmt1, Q9D622); Glycerol-3-phosphate acyltransferase; Cardiolipin synthase

Genes in the diagram
Gpam, Crls1

Metabolites
Coenzyme A; Cytidine monophosphate; Cytidine triphosphate; Dihydroxyacetone phosphate; Glycerol 3-phosphate; Hydrogen Ion; LysoPA(18:1(9Z)/0:0); NAD; NADH; Oleoyl-CoA; PA(18:1(9Z)/18:4(6Z,9Z,12Z,15Z)); PG(16:0/16:0); Phosphate; Pyrophosphate; Stearidonoyl-CoA; Water

References
PMID 3027100, PMID 3755721, PMID 3015943, PMID 1721057, PMID 16682971, PMID 16141072